One subsystem of AGORA2 Bacillus cereus VD154, a genome-scale metabolic model of Bacillus cereus VD154, version 2.01: 10 reactions and 19 genes.

reaction | equation | compartment | EC | gene rule | PMID
N-acetylglutamate synthase | Acetyl-CoA + L-glutamate => N-acetyl-L-glutamate(2-) + CoA + H+ | cytosol | 2.3.1.1 | 1053238.3.3763_19_1.peg or 1053238.3.3763_19_1.peg | -
Acetylornithine deacetylase, reversible | N(2)-acetyl-L-ornithine + H2O <=> Acetate + Ornithine | cytosol | 3.5.1.14, 3.5.1.16 | 1053238.3.3761_8.peg or 1053238.3.5154_14.peg | -
Glycine Amidinotransferase, Cytosolic | L-arginine + Glycine <=> guanidinoacetic acid + Ornithine | cytosol | 2.1.4.1 | IK5_RS16770 or WP_000667670.1 or IK5_RS06565 | -
ornithine carbamoyltransferase | Carbamoyl phosphate + Ornithine <=> L-citrulline + H+ + phosphate | cytosol | 2.1.3.3 | 1053238.3.3760_21.peg or 1053238.3.5262_21.peg | -
L Citrulline N5 carbamoyldihydrolase | L-citrulline + H2O + 2 H+ => CO2 + Ammonium + Ornithine | cytosol | - | WP_000337596.1 or IK5_RS14620 | -
Ornithine Decarboxylase | H+ + Ornithine => CO2 + Putrescine | cytosol | 4.1.1.17 | WP_000280633.1 or IK5_RS12370 | -
Spermidine Synthase | S-Adenosylmethioninamine + Putrescine => 5-Methylthioadenosine + H+ + Spermidine | cytosol | 2.5.1.16 | WP_000424696.1 or WP_001123994.1 or IK5_RS28115 or IK5_RS24350 | -
N-acetyl-g-glutamyl-phosphate reductase | 2-acetamido-5-oxopentanoate + NADP+ + phosphate <=> N-acetyl-L-gamma-glutamyl phosphate(3-) + H+ + NADPH | cytosol | 1.2.1.38 | 1053238.3.3762_5.peg | -
Arginase | L-arginine + H2O => Ornithine + Urea | cytosol | 3.5.3.1 | WP_000711563.1 or IK5_RS24940 | -
L-Glutamate 5-Semialdehyde Dehydratase (Spontaneous) | L-Glutamate 5-semialdehyde => 1-Pyrroline-5-carboxylate + H2O + H+ | cytosol | - | - | -

Genes: 1053238.3.3763_19_1.peg, 1053238.3.3761_8.peg, 1053238.3.5154_14.peg, 1053238.3.3762_5.peg, WP_000711563.1, IK5_RS24940, WP_000337596.1, IK5_RS14620, IK5_RS16770, WP_000667670.1, IK5_RS06565, 1053238.3.3760_21.peg, 1053238.3.5262_21.peg, WP_000280633.1, IK5_RS12370, WP_000424696.1, WP_001123994.1, IK5_RS28115, IK5_RS24350

Subsystem: Urea cycle